Galactose metabolism in Lactiplantibacillus plantarum
Subsystem of Lactobacillus plantarum strain RI-190 (Tjmoutinho/Lactobacillus), a genome-scale metabolic model of Lactiplantibacillus plantarum. It holds 15 reactions and 18 genes.
The model file names no subsystems; reactions are grouped by the subsystem or pathway that their identifiers have in BiGG, VMH, KEGG or MetaCyc, so a group may be only a fragment of its pathway.

1. UDPglucose 4-epimerase, EC 5.1.3.2
   UDP-glucose <-> UDP-galactose  (cytosol)
   Genes: 1590_._361_._peg_._142 or 1590_._361_._peg_._2537 or 1590_._361_._peg_._645

2. UDP-D-galactopyranose furanomutase, EC 5.4.99.9
   UDP-galactose <-> UDP-D-galacto-1,4-furanose  (cytosol)
   Genes: 1590_._361_._peg_._834

3. UTP:alpha-D-galactose-1-phosphate uridylyltransferase, EC 2.7.7.10
   UTP + D-Galactose 1-phosphate <-> PPi + UDP-galactose  (cytosol)
   Genes: 1590_._361_._peg_._2538 or 1590_._361_._peg_._335

4. Galactitol-1-phosphate:NAD oxidoreductase, EC 1.1.1.-, 1.1.1.251
   NAD + Galactitol 1-phosphate <-> NADH + H+ + D-Tagatose 6-phosphate  (cytosol)
   Genes: 1590_._361_._peg_._2473 or 1590_._361_._peg_._2473

5. UTP:D-Tagatose 6-phosphate 1-phosphotransferase, EC 2.7.1.11
   UTP + D-Tagatose 6-phosphate <-> UDP + H+ + D-Tagatose 1,6-biphosphate  (cytosol)
   Genes: 1590_._361_._peg_._1255 or 1590_._361_._peg_._1311

6. CTP:D-Tagatose 6-phosphate 1-phosphotransferase, EC 2.7.1.11
   CTP + D-Tagatose 6-phosphate <-> H+ + CDP + D-Tagatose 1,6-biphosphate  (cytosol)
   Genes: 1590_._361_._peg_._1255 or 1590_._361_._peg_._1311

7. ATP:D-tagatose-6-phosphate 1-phosphotransferase, EC 2.7.1.11, 2.7.1.144, 2.7.1.56
   ATP + D-Tagatose 6-phosphate <-> ADP + H+ + D-Tagatose 1,6-biphosphate  (cytosol)
   Genes: 1590_._361_._peg_._636 or 1590_._361_._peg_._416 or (1590_._361_._peg_._1255 or 1590_._361_._peg_._1311) or 1590_._361_._peg_._2536

8. ITP:D-Tagatose 6-phosphate 1-phosphotransferase, EC 2.7.1.11
   ITP + D-Tagatose 6-phosphate <-> H+ + IDP + D-Tagatose 1,6-biphosphate  (cytosol)
   Genes: 1590_._361_._peg_._1255 or 1590_._361_._peg_._1311

9. a-galactosidase (stachyose), EC 3.2.1.22
   H2O + Stachyose -> Galactose + Melitose  (cytosol)
   Genes: 1590_._361_._peg_._2533 or 1590_._361_._peg_._734

10. melibiose galactohydrolase, EC 3.2.1.22
   H2O + Melibiose <-> D-Glucose + Galactose  (cytosol)
   Genes: 1590_._361_._peg_._2533 or 1590_._361_._peg_._734

11. ATP:D-galactose 1-phosphotransferase, EC 2.7.1.6
   ATP + Galactose <-> ADP + H+ + D-Galactose 1-phosphate  (cytosol)
   Genes: 1590_._361_._peg_._2536

12. Raffinose galactohydrolase, EC 3.2.1.22
   H2O + Melitose -> Sucrose + Galactose  (cytosol)
   Genes: 1590_._361_._peg_._2533 or 1590_._361_._peg_._734

13. sucrose glucohydrolase, EC 3.2.1.10, 3.2.1.20, 3.2.1.48
   H2O + Sucrose -> D-Glucose + D-Fructose  (cytosol)
   Genes: 1590_._361_._peg_._1354 or 1590_._361_._peg_._730 or 1590_._361_._peg_._746

14. 2-dehydro-3-deoxy-D-galactonate-6-phosphate D-glyceraldehyde-3-phosphate-lyase (pyruvate-forming), EC 4.1.2.21, 4.1.2.55
   2-Dehydro-3-deoxy-D-galactonate 6-phosphate <-> Pyruvate + Glyceraldehyde3-phosphate  (cytosol)
   Genes: 1590_._361_._peg_._1956

15. rxn03838, EC 3.2.1.22
   H2O + Manninotriose -> Galactose + Melibiose  (cytosol)
   Genes: 1590_._361_._peg_._2533 or 1590_._361_._peg_._734